One subsystem of AGORA2 Clostridium botulinum NCTC 2916, a genome-scale metabolic model of Clostridium botulinum NCTC 2916, version 2.01: 4 reactions and 7 genes.

1. 4 hydroxybenzoate carboxy lyase phenol forming
   4-hydroxybenzoate + H+ <=> CO2 + Phenol  (cytosol)
   Genes: CBN_RS18400 or WP_003359504.1 or CBN_RS18370

2. 4-Nitrophenyl phosphate phosphohydrolase, EC 3.1.3.1, 3.1.3.2, 3.1.3.41
   4-nitrophenyl phosphate(2-) + H2O => H+ + phosphate + 4-Hydroxynitrobenzene, p-Nitrophenol  (cytosol)
   Genes: WP_003358085.1 or WP_033045707.1

3. Acylamide aminohydrolase, EC 3.5.1.4
   Benzamide + H2O => benzoate + Ammonium  (cytosol)
   Genes: CBN_RS14585

4. Dihydrophloroglucinol hydrolase
   Dihydrophloroglucinol + H2O <=> 3-Hydroxy-5-oxohexanoate + H+  (cytosol)
   Genes: CBN_RS04600

Genes: CBN_RS18400, WP_003359504.1, CBN_RS18370, WP_003358085.1, WP_033045707.1, CBN_RS14585, CBN_RS04600

Subsystem: Aminobenzoate degradation